KBase model GCF_000306785.1: Propanoate metabolism
Organism: Modestobacter italicus
7 reactions and 7 genes.
The model file names no subsystems; reactions are grouped by the subsystem or pathway that their identifiers have in BiGG, VMH, KEGG or MetaCyc, so a group may be only a fragment of its pathway.

1. 2-Methyl-3-oxopropanoate:NAD+ oxidoreductase (CoA-propanoylating), EC 1.2.1.27
   NAD + CoA + 3-Oxo-2-methylpropanoate <-> NADH + CO2 + Propionyl-CoA  (cytosol)
   Genes: MODMU_RS11380
   KEGG R00922

2. Propanoate:CoA ligase (ADP-forming), EC 6.2.1.13
   ATP + CoA + Propionate <-> ADP + Phosphate + Propionyl-CoA  (cytosol)
   Genes: MODMU_RS02950 and MODMU_RS12985
   KEGG R00920

3. Propane-1,2-diol hydro-lyase, EC 4.2.1.28
   1,2-Propanediol -> H2O + Propanal  (cytosol)
   Genes: MODMU_RS01475 or MODMU_RS01470 or MODMU_RS01480
   KEGG R02376

4. (2S,3R)-3-hydroxybutane-1,2,3-tricarboxylate pyruvate-lyase (succinate-forming), EC 4.1.3.30
   Methylisocitrate <-> Pyruvate + Succinate  (cytosol)
   Genes: MODMU_RS19190
   KEGG R00409

5. ATP:propanoate adenylyltransferase, EC 6.2.1.1, 6.2.1.17
   PPi + Propionyladenylate -> ATP + Propionate  (cytosol)
   Genes: MODMU_RS02950 and MODMU_RS12985
   KEGG R01354

6. Propionyladenylate:CoA propionyltransferase, EC 6.2.1.1, 6.2.1.17
   CoA + Propionyladenylate -> AMP + H+ + Propionyl-CoA  (cytosol)
   Genes: MODMU_RS02950 and MODMU_RS12985
   KEGG R00926

7. propanoyl-CoA:formate C-propanoyltransferase, EC 2.3.1.-, 2.3.1.54
   CoA + 2-Oxobutyrate -> Formate + Propionyl-CoA  (cytosol)
   KEGG R06987